Anaplerotic Reactions in an organism or community that the file does not name
Subsystem of SRR9206484.asm1 (Gibbons-Lab/2021_microbiome_course_data), a genome-scale metabolic model of an organism or community that the file does not name. It holds 4 reactions and 4 genes.
The model file names no subsystems; reactions are grouped by the subsystem or pathway that their identifiers have in BiGG, VMH, KEGG or MetaCyc, so a group may be only a fragment of its pathway.

reaction | equation | compartment | EC | gene rule | PMID
Malic enzyme (NAD) | L-Malate + NAD+ => CO2 + NADH + Pyruvate | cytosol | 1.1.1.38, 1.1.1.39 | k141_56_14 | -
Malic enzyme (NADP) | L-Malate + NADP+ => CO2 + NADPH + Pyruvate | cytosol | 1.1.1.40 | k141_56_14 | -
Inorganic diphosphatase | H2O + Diphosphate => H+ + 2 Phosphate | cytosol | 3.6.1.1 | k141_150_61 or k141_29_102 | -
Phosphoenolpyruvate carboxykinase | ATP + Oxaloacetate => ADP + CO2 + Phosphoenolpyruvate | cytosol | 4.1.1.49 | k141_89_9 | -

Genes: k141_56_14, k141_150_61, k141_29_102, k141_89_9